MAPK signaling pathway - yeast in an organism or community that the file does not name
Subsystem of model_r7 (LabFisUFV/lista-GEM), a genome-scale metabolic model of an organism or community that the file does not name. It holds 6 reactions and 17 genes.
The model file names no subsystems; reactions are grouped by the subsystem or pathway that their identifiers have in BiGG, VMH, KEGG or MetaCyc, so a group may be only a fragment of its pathway.

1. 1,3-beta-glucan synthase, EC 2.4.1.34
   UDP-D-glucose [cytoplasm] -> (1->3)-beta-D-glucan [cell envelope] + H+ [cytoplasm] + UDP [cytoplasm]
   Genes: ODQ71533.1
   Note: Included by getModelFromHomology

2. catalase, EC 1.11.1.6
   2 hydrogen peroxide -> 2 H2O + oxygen  (cytoplasm)
   Genes: ODQ71374.1 or ODQ72377.1 or ODQ73170.1
   Note: Included by getModelFromHomology

3. catalase, EC 1.11.1.6
   2 hydrogen peroxide -> 2 H2O + oxygen  (peroxisome)
   Genes: ODQ71374.1 or ODQ72377.1 or ODQ73170.1
   Note: Included by getModelFromHomology

4. glycerol-3-phosphate dehydrogenase (NAD), EC 1.1.1.8
   dihydroxyacetone phosphate + H+ + NADH -> glycerol 3-phosphate + NAD  (cytoplasm)
   Genes: ODQ74980.1
   Note: Included by getModelFromHomology

5. glycerol-3-phosphate dehydrogenase (NAD), EC 1.1.1.8
   dihydroxyacetone phosphate + H+ + NADH -> glycerol 3-phosphate + NAD  (mitochondrion)
   Genes: ODQ74980.1
   Note: Included by getModelFromHomology

6. L-lactaldehyde:NADP+ 1-oxidoreductase, EC 1.1.1.-, 1.1.1.21, 1.1.1.265, 1.1.1.283
   H+ + methylglyoxal + NADPH -> (S)-lactaldehyde + NADP(+)  (cytoplasm)
   Genes: ODQ68886.1 or ODQ69053.1 or ODQ69632.1 or ODQ70211.1 or ODQ70901.1 or ODQ71493.1 or ODQ71580.1 or ODQ73518.1 or ODQ74579.1 or ODQ75295.1 or ODQ76080.1 or ODQ76344.1
   Note: Included by getModelFromHomology

Genes: ODQ71533.1, ODQ71374.1, ODQ72377.1, ODQ73170.1, ODQ74980.1, ODQ68886.1, ODQ69053.1, ODQ69632.1, ODQ70211.1, ODQ70901.1, ODQ71493.1, ODQ71580.1, ODQ73518.1, ODQ74579.1, ODQ75295.1, ODQ76080.1, ODQ76344.1